One subsystem of AGORA2 Bacillus cereus BAG4X12 1, a genome-scale metabolic model of Bacillus cereus BAG4X12 1, version 2.01: 203 reactions and 90 genes (part 2 of 2).

reaction | equation | compartment | EC | gene rule | PMID
isotetradecanoyl-glycerol-3-phosphate O-acyltransferase | Glycerol 3-phosphate + H+ + fa1coa,Iso-C14:0 CoA Isotetradecanoyl-CoA => 1-isotetradecanoyl-sn-glycerol 3-phosphate (12-methyl-tridecanoyl, iso-C14) + CoA | cytosol | 2.3.1.15 | (WP_000258974.1 or WP_000610873.1) or (IE9_RS17905 and IE9_RS16665) | -
isotetradecanoyl-1-acylglycerol-3-phosphate O-acyltransferase | 1-isotetradecanoyl-sn-glycerol 3-phosphate (12-methyl-tridecanoyl, iso-C14) + fa1coa,Iso-C14:0 CoA Isotetradecanoyl-CoA => CoA + H+ + 1,2-diisotetradecanoyl-sn-glycerol 3-phosphate (12-methyl-tridecanoyl, iso-C14) | cytosol | 2.3.1.51 | IE9_RS09835 or IE9_RS00285 or WP_000277777.1 or WP_000616577.1 | -
isotetradecanoyl-phosphatidate cytidylyltransferase | CTP + H+ + 1,2-diisotetradecanoyl-sn-glycerol 3-phosphate (12-methyl-tridecanoyl, iso-C14) => CDP-1,2-diisotetradecanoylglycerol (12-methyl-tridecanoyl, iso-C14) + Diphosphate | cytosol | 2.7.7.41 | WP_000813592.1 or IE9_RS17750 | -
isotetradecanoyl-CDPdiacylglycerolsn-glycerol-3-phosphate 3-phosphatidyltransferase | CDP-1,2-diisotetradecanoylglycerol (12-methyl-tridecanoyl, iso-C14) + Glycerol 3-phosphate => CMP + H+ + Phosphatidylglycerophosphate (12-methyltridecanoyl, iso-C14) | cytosol | 2.7.8.5 | WP_001052967.1 or IE9_RS17550 | -
isotetradecanoyl-Phosphatidylglycerophosphate phosphohydrolase | H2O + Phosphatidylglycerophosphate (12-methyltridecanoyl, iso-C14) => Phosphatidylglycerol (12-methyltridecanoyl, iso-C14) + phosphate | cytosol | 3.1.3.27 | WP_000665094.1 or (IE9_RS10155 or IE9_RS22465 or IE9_RS05665) | -
isotetradecanoyl-CDPdiacylglycerol-serine O-phosphatidyltransferase | CDP-1,2-diisotetradecanoylglycerol (12-methyl-tridecanoyl, iso-C14) + L-serine => CMP + H+ + Phosphatidylserine (12-methyl-tridecanoyl, iso-C14) | cytosol | 2.7.8.8 | WP_033690200.1 or IE9_RS16120 or WP_000483080.1 or WP_000285417.1 or IE9_RS04135 or IE9_RS06305 | -
isotetradecanoyl-phosphatidylserine decarboxylase | H+ + Phosphatidylserine (12-methyl-tridecanoyl, iso-C14) => CO2 + Phosphatidylethanolamine (12-methyl-tridecanoyl, iso-C14) | cytosol | 4.1.1.65 | IE9_RS20370 | -
isopentadecanoyl-glycerol-3-phosphate O-acyltransferase | Glycerol 3-phosphate + H+ + fa3coa,Iso-C15:0 CoA Isopentadecanoyl-CoA => 1-isopentadecanoyl-sn-glycerol 3-phosphate (13-methyl-tetradecanoyl, iso-C15) + CoA | cytosol | 2.3.1.15 | (WP_000610873.1 or WP_000258974.1) or (IE9_RS17905 and IE9_RS16665) | -
isopentadecanoyl-1-acylglycerol-3-phosphate O-acyltransferase | 1-isopentadecanoyl-sn-glycerol 3-phosphate (13-methyl-tetradecanoyl, iso-C15) + fa3coa,Iso-C15:0 CoA Isopentadecanoyl-CoA => CoA + H+ + 1,2-diisopentadecanoyl-sn-glycerol 3-phosphate (13-methyl-tetradecanoyl, iso-C15) | cytosol | 2.3.1.51 | IE9_RS00285 or IE9_RS09835 or WP_000616577.1 or WP_000277777.1 | -
isopentadecanoyl-phosphatidate cytidylyltransferase | CTP + H+ + 1,2-diisopentadecanoyl-sn-glycerol 3-phosphate (13-methyl-tetradecanoyl, iso-C15) => CDP-1,2-diisopentadecanoylglycerol (13-methyl-tetradecanoyl, iso-C15) + Diphosphate | cytosol | 2.7.7.41 | WP_000813592.1 or IE9_RS17750 | -
isopentadecanoyl-CDPdiacylglycerolsn-glycerol-3-phosphate 3-phosphatidyltransferase | CDP-1,2-diisopentadecanoylglycerol (13-methyl-tetradecanoyl, iso-C15) + Glycerol 3-phosphate => CMP + H+ + Phosphatidylglycerophosphate (13-methyltetradecanoyl, iso-C15) | cytosol | 2.7.8.5 | IE9_RS17550 or WP_001052967.1 | -
isopentadecanoyl-Phosphatidylglycerophosphate phosphohydrolase | H2O + Phosphatidylglycerophosphate (13-methyltetradecanoyl, iso-C15) => Phosphatidylglycerol (13-methyltetradecanoyl, iso-C15) + phosphate | cytosol | 3.1.3.27 | WP_000665094.1 or (IE9_RS05665 or IE9_RS22465 or IE9_RS10155) | -
isopentadecanoyl-CDPdiacylglycerol-serine O-phosphatidyltransferase | CDP-1,2-diisopentadecanoylglycerol (13-methyl-tetradecanoyl, iso-C15) + L-serine => CMP + H+ + Phosphatidylserine (13-methyl-tetradecanoyl, iso-C15) | cytosol | 2.7.8.8 | WP_033690200.1 or IE9_RS16120 or WP_000483080.1 or WP_000285417.1 or IE9_RS04135 or IE9_RS06305 | -
isopentadecanoyl-phosphatidylserine decarboxylase | H+ + Phosphatidylserine (13-methyl-tetradecanoyl, iso-C15) => CO2 + Phosphatidylethanolamine (13-methyl-tetradecanoyl, iso-C15) | cytosol | 4.1.1.65 | IE9_RS20370 | -
isohexadecanoyl-glycerol-3-phosphate O-acyltransferase | Glycerol 3-phosphate + H+ + fa6coa,Iso-C16:0 CoA Isohexadecanoyl-CoA => 1-isohexadecanoyl-sn-glycerol 3-phosphate (14-methyl-pentadecanoyl, iso-C16) + CoA | cytosol | 2.3.1.15 | (WP_000258974.1 or WP_000610873.1) or (IE9_RS17905 and IE9_RS16665) | -
isohexadecanoyl-1-acylglycerol-3-phosphate O-acyltransferase | 1-isohexadecanoyl-sn-glycerol 3-phosphate (14-methyl-pentadecanoyl, iso-C16) + fa6coa,Iso-C16:0 CoA Isohexadecanoyl-CoA => CoA + H+ + 1,2-diisohexadecanoyl-sn-glycerol 3-phosphate (14-methyl-pentadecanoyl, iso-C16) | cytosol | 2.3.1.51 | WP_000616577.1 or WP_000277777.1 or IE9_RS00285 or IE9_RS09835 | -
isohexadecanoyl-phosphatidate cytidylyltransferase | CTP + H+ + 1,2-diisohexadecanoyl-sn-glycerol 3-phosphate (14-methyl-pentadecanoyl, iso-C16) => CDP-1,2-diisohexadecanoylglycerol (14-methyl-pentadecanoyl, iso-C16) + Diphosphate | cytosol | 2.7.7.41 | WP_000813592.1 or IE9_RS17750 | -
isohexadecanoyl-CDPdiacylglycerolsn-glycerol-3-phosphate 3-phosphatidyltransferase | CDP-1,2-diisohexadecanoylglycerol (14-methyl-pentadecanoyl, iso-C16) + Glycerol 3-phosphate => CMP + H+ + Phosphatidylglycerophosphate (14-methylpentadecanoyl, iso-C16) | cytosol | 2.7.8.5 | WP_001052967.1 or IE9_RS17550 | -
isohexadecanoyl-Phosphatidylglycerophosphate phosphohydrolase | H2O + Phosphatidylglycerophosphate (14-methylpentadecanoyl, iso-C16) => Phosphatidylglycerol (14-methylpentadecanoyl, iso-C16) + phosphate | cytosol | 3.1.3.27 | WP_000665094.1 or (IE9_RS05665 or IE9_RS22465 or IE9_RS10155) | -
isohexadecanoyl-CDPdiacylglycerol-serine O-phosphatidyltransferase | CDP-1,2-diisohexadecanoylglycerol (14-methyl-pentadecanoyl, iso-C16) + L-serine => CMP + H+ + Phosphatidylserine (14-methyl-pentadecanoyl, iso-C16) | cytosol | 2.7.8.8 | IE9_RS06305 or IE9_RS04135 or WP_000483080.1 or IE9_RS16120 or WP_000285417.1 or WP_033690200.1 | -
isohexadecanoyl-phosphatidylserine decarboxylase | H+ + Phosphatidylserine (14-methyl-pentadecanoyl, iso-C16) => CO2 + Phosphatidylethanolamine (14-methyl-pentadecanoyl, iso-C16) | cytosol | 4.1.1.65 | IE9_RS20370 | -
isoheptadecanoyl-glycerol-3-phosphate O-acyltransferase | Glycerol 3-phosphate + fa11coa, Iso-C17:0 CoA Isoheptadecanoyl-CoA => 1-isoheptadecanoyl-sn-glycerol 3-phosphate (15-methyl-hexadecanoyl, iso-C17) + CoA | cytosol | 2.3.1.15 | (WP_000610873.1 or WP_000258974.1) or (IE9_RS17905 and IE9_RS16665) | -
isoheptadecanoyl-1-acylglycerol-3-phosphate O-acyltransferase | 1-isoheptadecanoyl-sn-glycerol 3-phosphate (15-methyl-hexadecanoyl, iso-C17) + fa11coa, Iso-C17:0 CoA Isoheptadecanoyl-CoA => CoA + 1,2-diisoheptadecanoyl-sn-glycerol 3-phosphate (15-methyl-hexadecanoyl, iso-C17) | cytosol | 2.3.1.51 | WP_000277777.1 or WP_000616577.1 or IE9_RS00285 or IE9_RS09835 | -
isoheptadecanoyl-phosphatidate cytidylyltransferase | CTP + H+ + 1,2-diisoheptadecanoyl-sn-glycerol 3-phosphate (15-methyl-hexadecanoyl, iso-C17) => CDP-1,2-diisoheptadecanoylglycerol (15-methyl-hexadecanoyl, iso-C17) + Diphosphate | cytosol | 2.7.7.41 | WP_000813592.1 or IE9_RS17750 | -
isoheptadecanoyl-CDPdiacylglycerolsn-glycerol-3-phosphate 3-phosphatidyltransferase | CDP-1,2-diisoheptadecanoylglycerol (15-methyl-hexadecanoyl, iso-C17) + Glycerol 3-phosphate => CMP + H+ + Phosphatidylglycerophosphate (15-methyl-hexadecanoyl, iso-C17) | cytosol | 2.7.8.5 | IE9_RS17550 or WP_001052967.1 | -
isoheptadecanoyl-Phosphatidylglycerophosphate phosphohydrolase | H2O + Phosphatidylglycerophosphate (15-methyl-hexadecanoyl, iso-C17) => Phosphatidylglycerol (15-methyl-hexadecanoyl, iso-C17) + phosphate | cytosol | 3.1.3.27 | WP_000665094.1 or (IE9_RS22465 or IE9_RS10155 or IE9_RS05665) | -
isoheptadecanoyl-CDPdiacylglycerol-serine O-phosphatidyltransferase | CDP-1,2-diisoheptadecanoylglycerol (15-methyl-hexadecanoyl, iso-C17) + L-serine => CMP + H+ + Phosphatidylserine (15-methyl-hexadecanoyl, iso-C17) | cytosol | 2.7.8.8 | WP_033690200.1 or WP_000285417.1 or WP_000483080.1 or IE9_RS16120 or IE9_RS04135 or IE9_RS06305 | -
isoheptadecanoyl-phosphatidylserine decarboxylase | H+ + Phosphatidylserine (15-methyl-hexadecanoyl, iso-C17) => CO2 + Phosphatidylethanolamine (15-methyl-hexadecanoyl, iso-C17) | cytosol | 4.1.1.65 | IE9_RS20370 | -
isoheptadecanoyl-phosphatidic acid phosphatase | H2O + 1,2-diisoheptadecanoyl-sn-glycerol 3-phosphate (15-methyl-hexadecanoyl, iso-C17) => 1,2-Diisoheptadecanoyl-sn-glycerol + phosphate | cytosol | 3.1.3.4 | - | -
isoheptadecanoyl-Diacylglycerol kinase | 1,2-Diisoheptadecanoyl-sn-glycerol + ATP => ADP + H+ + 1,2-diisoheptadecanoyl-sn-glycerol 3-phosphate (15-methyl-hexadecanoyl, iso-C17) | cytosol | 2.7.1.107 | WP_000977679.1 or IE9_RS20180 or WP_000715469.1 or WP_000085776.1 | -
glycerol-3-phosphate cytidylyltransferase | CTP + Glycerol 3-phosphate + H+ => CDPglycerol + Diphosphate | cytosol | 2.7.7.39 | - | -
Glycerol-3-Phosphate Dehydrogenase (NAD) | Glycerol 3-phosphate + NAD+ <=> Dihydroxyacetone phosphate + H+ + NADH | cytosol | 1.1.1.94 | IE9_RS06750 or IE9_RS06750 | -
Alkaline Phosphatase | Dihydroxyacetone phosphate + H2O => glycerone + phosphate | cytosol | 3.1.3.1 | IE9_RS13780 or WP_000435017.1 or WP_000418923.1 or WP_000714936.1 or IE9_RS20410 or WP_000434878.1 or WP_000880691.1 or WP_000750566.1 or WP_000454747.1 or WP_000935924.1 | -
Acyl-CoA:glycerone-phosphate O-acyltransferase | Acyl coenzyme A + Dihydroxyacetone phosphate <=> 1-acylglycerone 3-phosphate(2-) + CoA + H+ | cytosol | - | WP_001121538.1 or IE9_RS25620 | -
glycerol-3-phosphate dehydrogenase (NADP) | Glycerol 3-phosphate + NADP+ => Dihydroxyacetone phosphate + H+ + NADPH | cytosol | 1.1.1.94 | IE9_RS06750 or IE9_RS06750 | -
glycerol-3-phosphate dehydrogenase (ubiquinone-8) | Glycerol 3-phosphate + Ubiquinone-8 => Dihydroxyacetone phosphate + Ubiquinol-8 | cytosol | 1.1.99.5 | WP_000672831.1 | -
glycerol-3-phosphate dehydrogenase (menaquinone-8) | Glycerol 3-phosphate + Menaquinone 8 => Dihydroxyacetone phosphate + Menaquinol 8 | cytosol | 1.1.99.5 | IE9_RS04455 | -
glycerol-3-phosphate dehydrogenase (demethylmenaquinone-8) | 2-Demethylmenaquinone 8 + Glycerol 3-phosphate => 2-Demethylmenaquinol 8 + Dihydroxyacetone phosphate | cytosol | 1.1.99.5 | IE9_RS04455 | -
glycerol 3 phosphate dehydrogenase FAD irreversible | FAD + Glycerol 3-phosphate => Dihydroxyacetone phosphate + FADH2 | cytosol | - | IE9_RS04455 or WP_000672831.1 | -
Phosphatidylserine syntase (n-C14:0) | CDP-1,2-ditetradecanoylglycerol + L-serine => CMP + H+ + phosphatidylserine (ditetradecanoyl, n-C14:0) | cytosol | 2.7.8.8 | IE9_RS04135 or IE9_RS06305 or WP_033690200.1 or WP_000483080.1 or IE9_RS16120 or WP_000285417.1 | -
Phosphatidylserine decarboxylase (n-C14:0) | H+ + phosphatidylserine (ditetradecanoyl, n-C14:0) => CO2 + phosphatidylethanolamine (ditetradecanoyl, n-C14:0) | cytosol | 4.1.1.65 | IE9_RS20370 | -
anteisopentadecanoyl-UDP-glucosyltransferase (monoglucosyl) | 1,2-Dianteisopentadecanoyl-sn-glycerol + UDPglucose <=> H+ + Monoglucosyl-1,2 dianteisopentadecanoylglycerol + UDP | cytosol | - | IE9_RS01625 | -
anteisopentadecanoyl-UDP-glucosyltransferase (diglucosyl) | Monoglucosyl-1,2 dianteisopentadecanoylglycerol + UDPglucose <=> Diglucosyl-1,2 dianteisopentadecanoylglycerol + H+ + UDP | cytosol | - | IE9_RS01625 | -
apolipoprotein N acyl transferase | Acetyl-CoA + H2O + 2,3,4,5-Tetrahydrodipicolinate <=> N Acetyl L 2 amino 6 oxopimelate + CoA | cytosol | 2.3.1.- | 1053186.3.3702.peg | -
6-carboxyhexanoate-CoA ligase | ATP + CoA + Pimelate => AMP + Pimeloyl-CoA + Diphosphate | cytosol | 6.2.1.14 | - | -
CTP:D-fructose-6-phosphate 1-phosphotransferase | CTP + D-Fructose 6-phosphate <=> CDP + D-Fructose 1,6-bisphosphate + H+ | cytosol | - | IE9_RS26140 or WP_000148218.1 or IE9_RS26135 | -
1,2-Diacyl-3-beta-D-galactosyl-sn-glycerol acylhydrolase | D-Galactosyldiacylglycerol + 2 H2O <=> Galactosylglycerol + 2 R total + 2 H+ | cytosol | - | IE9_RS11605 | -
diacylglycerol kinase (n-C12:0) | 1,2-Diacyl-sn-glycerol (didodecanoyl, n-C12:0) + ATP => ADP + H+ + 1,2-didodecanoyl-sn-glycerol 3-phosphate | cytosol | 2.7.1.107 | WP_000977679.1 or IE9_RS20180 or WP_000715469.1 or WP_000085776.1 | -
diacylglycerol kinase (n-C14:0) | 1,2-Diacyl-sn-glycerol (ditetradecanoyl, n-C14:0) + ATP => ADP + H+ + 1,2-ditetradecanoyl-sn-glycerol 3-phosphate | cytosol | 2.7.1.107 | WP_000085776.1 or WP_000715469.1 or WP_000977679.1 or IE9_RS20180 | -
diacylglycerol kinase (n-C14:1) | 1,2-Diacyl-sn-glycerol (ditetradec-7-enoyl, n-C14:1) + ATP => ADP + H+ + 1,2-ditetradec-7-enoyl-sn-glycerol 3-phosphate | cytosol | 2.7.1.107 | WP_000715469.1 or WP_000977679.1 or IE9_RS20180 or WP_000085776.1 | -
diacylglycerol kinase (n-C16:0) | 1,2-Diacyl-sn-glycerol (dihexadecanoyl, n-C16:0) + ATP => ADP + H+ + 1,2-dihexadecanoyl-sn-glycerol 3-phosphate | cytosol | 2.7.1.107 | IE9_RS20180 or WP_000977679.1 or WP_000715469.1 or WP_000085776.1 | -
diacylglycerol kinase (n-C16:1) | 1,2-Diacyl-sn-glycerol (dihexadec-9-enoyl, n-C16:1) + ATP => ADP + H+ + 1,2-dihexadec-9-enoyl-sn-glycerol 3-phosphate | cytosol | 2.7.1.107 | WP_000085776.1 or WP_000715469.1 or IE9_RS20180 or WP_000977679.1 | -
diacylglycerol kinase (n-C18:1) | 1,2-Diacyl-sn-glycerol (dioctadec-11-enoyl, n-C18:1) + ATP => ADP + H+ + 1,2-dioctadec-11-enoyl-sn-glycerol 3-phosphate | cytosol | 2.7.1.107 | IE9_RS20180 or WP_000977679.1 or WP_000715469.1 or WP_000085776.1 | -
Ethanolamine-Phosphate Cytidylyltransferase | (2-Aminoethyl)phosphonate + CTP + H+ => CMP-2-aminoethylphosphonate + Diphosphate | cytosol | 2.7.7.14 | IE9_RS20340 | -
Glycerophosphodiester Phosphodiesterase (Glycerophosphocholine) | sn-Glycero-3-phosphocholine + H2O => Choline + Glycerol 3-phosphate + H+ | cytosol | 3.1.4.2, 3.1.4.46 | (WP_001226342.1 or IE9_RS19530 or IE9_RS25465 or WP_000725522.1 or IE9_RS02170 or WP_001164700.1) or (IE9_RS12195 or IE9_RS16045) | -
Choline dehydrogenase (NADP) | Choline + NADP+ <=> betaine aldehyde + H+ + NADPH | cytosol | - | WP_001158670.1 or WP_000645261.1 or WP_000580475.1 or IE9_RS27775 or WP_000438842.1 or IE9_RS09960 or WP_000644550.1 or IE9_RS12090 or IE9_RS20525 | -
Phosphatidylcholine:Sterol O-Acyltransferase | cholesterol + Phosphatidylcholine => lysophosphatidylcholine + cholesterol ester | cytosol | 2.3.1.43 | IE9_RS19255 or WP_001077288.1 | -
Lysolecithin 2,3-acylmutase | 2-Acyl-Sn-Glycero-3-Phosphocholine <=> lysophosphatidylcholine | cytosol | - | WP_000521476.1 or IE9_RS00080 | -
Lysoplasmalogen Ethanolamine Phosphohydrolase | 1-(1-Alkenyl)-Sn-Glycero-3-Phosphoethanolamine + H2O => 1-(1-Alkenyl)-Sn-Glycerol + O-phosphonatoethanaminium(1-) + H+ | cytosol | 3.1.4.38 | WP_000676797.1 | -
Phosphoethanolamine Cytidyltransferase | CTP + O-phosphonatoethanaminium(1-) + H+ => CDP-ethanolamine(1-) + Diphosphate | cytosol | 2.7.7.14 | IE9_RS20340 | -
Alkyl Acylglycerol Phosphoethanolamine Transferase | 1-alkyl 2-acylglycerol + CDP-ethanolamine(1-) + H+ => 1-alkyl 2-acylglycerol 3-phosphoethanolamine + CMP + H2O | cytosol | - | WP_000893060.1 or IE9_RS18200 | -
anteisopentadecanoyl-Diacylglycerol kinase | 1,2-Dianteisopentadecanoyl-sn-glycerol + ATP => ADP + H+ + 1,2-dianteisopentadecanoyl-sn-glycerol 3-phosphate (12-methyl-tetradecanoyl, anteiso-C15) | cytosol | 2.7.1.107 | IE9_RS20180 or WP_000977679.1 or WP_000715469.1 or WP_000085776.1 | -
isohexadecanoyl-Diacylglycerol kinase | 1,2-Diisohexadecanoyl-sn-glycerol + ATP => ADP + H+ + 1,2-diisohexadecanoyl-sn-glycerol 3-phosphate (14-methyl-pentadecanoyl, iso-C16) | cytosol | 2.7.1.107 | WP_000085776.1 or WP_000715469.1 or IE9_RS20180 or WP_000977679.1 | -
isopentadecanoyl-Diacylglycerol kinase | 1,2-Diisopentadecanoyl-sn-glycerol + ATP => ADP + H+ + 1,2-diisopentadecanoyl-sn-glycerol 3-phosphate (13-methyl-tetradecanoyl, iso-C15) | cytosol | 2.7.1.107 | WP_000715469.1 or WP_000977679.1 or IE9_RS20180 or WP_000085776.1 | -
isotetradecanoyl-Diacylglycerol kinase | 1,2-Diisotetradecanoyl-sn-glycerol + ATP => ADP + H+ + 1,2-diisotetradecanoyl-sn-glycerol 3-phosphate (12-methyl-tridecanoyl, iso-C14) | cytosol | 2.7.1.107 | WP_000085776.1 or IE9_RS20180 or WP_000977679.1 or WP_000715469.1 | -
Lysophospholipase L1 (2-acylglycerophosphoethanolamine, n-C12:0) | 1-Acyl-sn-glycero-3-phosphoethanolamine (n-C12:0) + H2O => laurate + sn-Glycero-3-phosphoethanolamine + H+ | cytosol | 3.1.1.5 | IE9_RS22455 or IE9_RS08180 | -
Glycerophosphodiester phosphodiesterase (Glycerophosphoethanolamine) | sn-Glycero-3-phosphoethanolamine + H2O => Ethanolamine + Glycerol 3-phosphate + H+ | cytosol | 3.1.4.46 | (WP_001164700.1 or IE9_RS25465 or WP_000725522.1 or IE9_RS19530 or WP_001226342.1 or IE9_RS02170) or (IE9_RS16045 or IE9_RS12195) | -
Lysophospholipase L1 (2-acylglycerophosphoethanolamine, n-C14:0) | 1-Acyl-sn-glycero-3-phosphoethanolamine (n-C14:0) + H2O => sn-Glycero-3-phosphoethanolamine + H+ + tetradecanoate (n-C14:0) | cytosol | 3.1.1.5 | IE9_RS08180 or IE9_RS22455 | -
Lysophospholipase L1 (2-acylglycerophosphoethanolamine, n-C14:1) | 1-Acyl-sn-glycero-3-phosphoethanolamine (n-C14:1) + H2O => sn-Glycero-3-phosphoethanolamine + H+ + tetradecenoate (n-C14:1) | cytosol | 3.1.1.5 | IE9_RS08180 or IE9_RS22455 | -
Lysophospholipase L1 (2-acylglycerophosphoethanolamine, n-C16:0) | 1-Acyl-sn-glycero-3-phosphoethanolamine (n-C16:0) + H2O => sn-Glycero-3-phosphoethanolamine + H+ + Hexadecanoate (n-C16:0) | cytosol | 3.1.1.5 | IE9_RS08180 or IE9_RS22455 | -
Lysophospholipase L1 (2-acylglycerophosphoethanolamine, n-C16:1) | 1-Acyl-sn-glycero-3-phosphoethanolamine (n-C16:1) + H2O => sn-Glycero-3-phosphoethanolamine + H+ + Hexadecenoate (n-C16:1) | cytosol | 3.1.1.5 | IE9_RS08180 or IE9_RS22455 | -
Lysophospholipase L1 (2-acylglycerophosphoethanolamine, n-C18:0) | 1-Acyl-sn-glycero-3-phosphoethanolamine (n-C18:0) + H2O => sn-Glycero-3-phosphoethanolamine + H+ + octadecanoate (n-C18:0) | cytosol | 3.1.1.5 | IE9_RS08180 or IE9_RS22455 | -
Lysophospholipase L1 (2-acylglycerophosphoethanolamine, n-C18:1) | 1-Acyl-sn-glycero-3-phosphoethanolamine (n-C18:1) + H2O => sn-Glycero-3-phosphoethanolamine + H+ + octadecenoate (n-C18:1) | cytosol | 3.1.1.5 | IE9_RS22455 or IE9_RS08180 | -
Lysophospholipase L1 (2-acylglycerophosphoglycerol, n-C12:0) | 1-Acyl-sn-glycero-3-phosphoglycerol (n-C12:0) + H2O => laurate + Glycerophosphoglycerol + H+ | cytosol | 3.1.1.5 | IE9_RS08180 or IE9_RS22455 | -
Glycerophosphodiester phosphodiesterase (Glycerophosphoglycerol) | Glycerophosphoglycerol + H2O => Glycerol 3-phosphate + Glycerol + H+ | cytosol | 3.1.4.46 | (IE9_RS19530 or WP_001226342.1 or IE9_RS25465 or WP_000725522.1 or IE9_RS02170 or WP_001164700.1) or (IE9_RS16045 or IE9_RS12195) | -
Lysophospholipase L1 (2-acylglycerophosphoglycerol, n-C14:0) | 1-Acyl-sn-glycero-3-phosphoglycerol (n-C14:0) + H2O => Glycerophosphoglycerol + H+ + tetradecanoate (n-C14:0) | cytosol | 3.1.1.5 | IE9_RS08180 or IE9_RS22455 | -
Lysophospholipase L1 (2-acylglycerophosphoglycerol, n-C14:1) | 1-Acyl-sn-glycero-3-phosphoglycerol (n-C14:1) + H2O => Glycerophosphoglycerol + H+ + tetradecenoate (n-C14:1) | cytosol | 3.1.1.5 | IE9_RS22455 or IE9_RS08180 | -
Lysophospholipase L1 (2-acylglycerophosphoglycerol, n-C16:0) | 1-Acyl-sn-glycero-3-phosphoglycerol (n-C16:0) + H2O => Glycerophosphoglycerol + H+ + Hexadecanoate (n-C16:0) | cytosol | 3.1.1.5 | IE9_RS22455 or IE9_RS08180 | -
Lysophospholipase L1 (2-acylglycerophosphoglycerol, n-C16:1) | 1-Acyl-sn-glycero-3-phosphoglycerol (n-C16:1) + H2O => Glycerophosphoglycerol + H+ + Hexadecenoate (n-C16:1) | cytosol | 3.1.1.5 | IE9_RS08180 or IE9_RS22455 | -
Lysophospholipase L1 (2-acylglycerophosphoglycerol, n-C18:0) | 1-Acyl-sn-glycero-3-phosphoglycerol (n-C18:0) + H2O => Glycerophosphoglycerol + H+ + octadecanoate (n-C18:0) | cytosol | 3.1.1.5 | IE9_RS22455 or IE9_RS08180 | -
Lysophospholipase L1 (2-acylglycerophosphoglycerol, n-C18:1) | 1-Acyl-sn-glycero-3-phosphoglycerol (n-C18:1) + H2O => Glycerophosphoglycerol + H+ + octadecenoate (n-C18:1) | cytosol | 3.1.1.5 | IE9_RS22455 or IE9_RS08180 | -
Lysophospholipase L2 (2-acylglycerophosphotidate, n-C12:0) | 2-dodecanoyl-sn-glycerol 3-phosphate + H2O => laurate + Glycerol 3-phosphate + 2 H+ | cytosol | 3.1.1.5 | IE9_RS08180 or IE9_RS22455 | -
Lysophospholipase L2 (2-acylglycerophosphotidate, n-C14:0) | 2-tetradecanoyl-sn-glycerol 3-phosphate + H2O => Glycerol 3-phosphate + 2 H+ + tetradecanoate (n-C14:0) | cytosol | 3.1.1.5 | IE9_RS08180 or IE9_RS22455 | -
Lysophospholipase L2 (2-acylglycerophosphotidate, n-C14:1) | 2-tetradec-7-enoyl-sn-glycerol 3-phosphate + H2O => Glycerol 3-phosphate + 2 H+ + tetradecenoate (n-C14:1) | cytosol | 3.1.1.5 | IE9_RS22455 or IE9_RS08180 | -
Lysophospholipase L2 (2-acylglycerophosphotidate, n-C16:0) | 2-hexadecanoyl-sn-glycerol 3-phosphate + H2O => Glycerol 3-phosphate + 2 H+ + Hexadecanoate (n-C16:0) | cytosol | 3.1.1.5 | IE9_RS08180 or IE9_RS22455 | -
Lysophospholipase L2 (2-acylglycerophosphotidate, n-C16:1) | 2-hexadec-9-enoyl-sn-glycerol 3-phosphate + H2O => Glycerol 3-phosphate + 2 H+ + Hexadecenoate (n-C16:1) | cytosol | 3.1.1.5 | IE9_RS22455 or IE9_RS08180 | -
Lysophospholipase L2 (2-acylglycerophosphotidate, n-C18:0) | 2-octadecanoyl-sn-glycerol 3-phosphate + H2O => Glycerol 3-phosphate + 2 H+ + octadecanoate (n-C18:0) | cytosol | 3.1.1.5 | IE9_RS22455 or IE9_RS08180 | -
Lysophospholipase L2 (2-acylglycerophosphotidate, n-C18:1) | 2-octadec-11-enoyl-sn-glycerol 3-phosphate + H2O => Glycerol 3-phosphate + 2 H+ + octadecenoate (n-C18:1) | cytosol | 3.1.1.5 | IE9_RS22455 or IE9_RS08180 | -
Lysophospholipase L2 (2-acylglycerophosphoethanolamine, n-C12:0) | 2-Acyl-sn-glycero-3-phosphoethanolamine (n-C12:0) + H2O => laurate + sn-Glycero-3-phosphoethanolamine + H+ | cytosol | 3.1.1.5 | IE9_RS22455 or IE9_RS08180 | -
Lysophospholipase L2 (2-acylglycerophosphoethanolamine, n-C14:0) | 2-Acyl-sn-glycero-3-phosphoethanolamine (n-C14:0) + H2O => sn-Glycero-3-phosphoethanolamine + H+ + tetradecanoate (n-C14:0) | cytosol | 3.1.1.5 | IE9_RS22455 or IE9_RS08180 | -
Lysophospholipase L2 (2-acylglycerophosphoethanolamine, n-C14:1) | 2-Acyl-sn-glycero-3-phosphoethanolamine (n-C14:1) + H2O => sn-Glycero-3-phosphoethanolamine + H+ + tetradecenoate (n-C14:1) | cytosol | 3.1.1.5 | IE9_RS22455 or IE9_RS08180 | -
Lysophospholipase L2 (2-acylglycerophosphoethanolamine, n-C16:0) | 2-Acyl-sn-glycero-3-phosphoethanolamine (n-C16:0) + H2O => sn-Glycero-3-phosphoethanolamine + H+ + Hexadecanoate (n-C16:0) | cytosol | 3.1.1.5 | IE9_RS22455 or IE9_RS08180 | -
Lysophospholipase L2 (2-acylglycerophosphoethanolamine, n-C16:1) | 2-Acyl-sn-glycero-3-phosphoethanolamine (n-C16:1) + H2O => sn-Glycero-3-phosphoethanolamine + H+ + Hexadecenoate (n-C16:1) | cytosol | 3.1.1.5 | IE9_RS22455 or IE9_RS08180 | -
Lysophospholipase L2 (2-acylglycerophosphoethanolamine, n-C18:0) | 2-Acyl-sn-glycero-3-phosphoethanolamine (n-C18:0) + H2O => sn-Glycero-3-phosphoethanolamine + H+ + octadecanoate (n-C18:0) | cytosol | 3.1.1.5 | IE9_RS22455 or IE9_RS08180 | -
Lysophospholipase L2 (2-acylglycerophosphoethanolamine, n-C18:1) | 2-Acyl-sn-glycero-3-phosphoethanolamine (n-C18:1) + H2O => sn-Glycero-3-phosphoethanolamine + H+ + octadecenoate (n-C18:1) | cytosol | 3.1.1.5 | IE9_RS22455 or IE9_RS08180 | -
Lysophospholipase L2 (2-acylglycerophosphoglycerol, n-C12:0) | 2-Acyl-sn-glycero-3-phosphoglycerol (n-C12:0) + H2O => laurate + Glycerophosphoglycerol + H+ | cytosol | 3.1.1.5 | IE9_RS22455 or IE9_RS08180 | -
Lysophospholipase L2 (2-acylglycerophosphoglycerol, n-C14:0) | 2-Acyl-sn-glycero-3-phosphoglycerol (n-C14:0) + H2O => Glycerophosphoglycerol + H+ + tetradecanoate (n-C14:0) | cytosol | 3.1.1.5 | IE9_RS22455 or IE9_RS08180 | -
Lysophospholipase L2 (2-acylglycerophosphoglycerol, n-C14:1) | 2-Acyl-sn-glycero-3-phosphoglycerol (n-C14:1) + H2O => Glycerophosphoglycerol + H+ + tetradecenoate (n-C14:1) | cytosol | 3.1.1.5 | IE9_RS08180 or IE9_RS22455 | -
Lysophospholipase L2 (2-acylglycerophosphoglycerol, n-C16:0) | 2-Acyl-sn-glycero-3-phosphoglycerol (n-C16:0) + H2O => Glycerophosphoglycerol + H+ + Hexadecanoate (n-C16:0) | cytosol | 3.1.1.5 | IE9_RS08180 or IE9_RS22455 | -
Lysophospholipase L2 (2-acylglycerophosphoglycerol, n-C16:1) | 2-Acyl-sn-glycero-3-phosphoglycerol (n-C16:1) + H2O => Glycerophosphoglycerol + H+ + Hexadecenoate (n-C16:1) | cytosol | 3.1.1.5 | IE9_RS22455 or IE9_RS08180 | -
Lysophospholipase L2 (2-acylglycerophosphoglycerol, n-C18:0) | 2-Acyl-sn-glycero-3-phosphoglycerol (n-C18:0) + H2O => Glycerophosphoglycerol + H+ + octadecanoate (n-C18:0) | cytosol | 3.1.1.5 | IE9_RS22455 or IE9_RS08180 | -
Lysophospholipase L2 (2-acylglycerophosphoglycerol, n-C18:1) | 2-Acyl-sn-glycero-3-phosphoglycerol (n-C18:1) + H2O => Glycerophosphoglycerol + H+ + octadecenoate (n-C18:1) | cytosol | 3.1.1.5 | IE9_RS08180 or IE9_RS22455 | -
CTP:N-methylethanolamine-phosphate cytidylyltransferase | N-methylethanolaminium phosphate(1-) + CTP + H+ <=> CDP-N-methylethanolamine + Diphosphate | cytosol | - | IE9_RS28615 or WP_000288282.1 | -

Subsystem: Glycerophospholipid metabolism